Coenzymes and prosthetic groups in Limosilactobacillus reuteri
Subsystem of Lreu_ca_gp_standardlized (Lactobacillus_reuteri_MM41A_GEM), a genome-scale metabolic model of Limosilactobacillus reuteri. It holds 3 reactions and 2 genes.
The model file names no subsystems; reactions are grouped by the subsystem or pathway that their identifiers have in BiGG, VMH, KEGG or MetaCyc, so a group may be only a fragment of its pathway.

1. Uroporphyrinogen methyltransferase, EC 2.1.1.107
   2 S-Adenosyl-L-methionine + Uroporphyrinogen III -> 2 S-Adenosyl-L-homocysteine + 2 H+ + Dihydrosirohydrochlorin  (cytosol)
   Genes: G_MBLCLPDI_01868

2. Sirohydrochlorin dehydrogenase  NAD, EC 1.3.1.76
   NAD+ + Dihydrosirohydrochlorin -> H+ + NADH + Sirohydrochlorin  (cytosol)
   Genes: G_MBLCLPDI_01860

3. Sirohydrochlorin ferrochetalase, EC 4.99.1.4
   Fe2+ + Sirohydrochlorin -> 2 H+ + Siroheme  (cytosol)